Pathway: Metabolic pathways - Oryza sativa japonica (Japanese rice) (part 4 of 14)
KEGG pathway osa01100
Organism: Oryza sativa japonica (Japanese rice) (Eukaryotes > Plants > Monocots > Grass family)
Genes are placed on KEGG's reference pathway by orthology. The organism may not use every step.

[Leucine degradation, leucine => acetoacetate + acetyl-CoA (module M00036, complete in this genome)]
Step 4: Enzyme N6-(dihydrolipoyl)lysine <=> Enzyme N6-(lipoyl)lysine. Reaction R07618 (4326849, 4326980, 4337862, 4337881), as in step 6 of module M00009.
Step 5: From the product of step 3: 3-Methylbutanoyl-CoA <=> 3-Methylcrotonyl-CoA. 3-Methylbutanoyl-CoA + FAD <=> 3-Methylcrotonyl-CoA + FADH2 (R04095, EC 1.3.8.4, 1.3.8.7). Catalysed by acyl-CoA dehydrogenase: 4344267; isovaleryl-CoA dehydrogenase: IVD (4337676).
Step 6: 3-Methylcrotonyl-CoA <=> 3-Methylglutaconyl-CoA. ATP + 3-Methylcrotonyl-CoA + HCO3- <=> ADP + Orthophosphate + 3-Methylglutaconyl-CoA (R04138, EC 6.4.1.4). Catalysed by 3-methylcrotonyl-CoA carboxylase alpha subunit: MCCA (4352741); 3-methylcrotonyl-CoA carboxylase beta subunit: 4345605.
Step 7: 3-Methylglutaconyl-CoA <=> (S)-3-Hydroxy-3-methylglutaryl-CoA. (S)-3-Hydroxy-3-methylglutaryl-CoA <=> 3-Methylglutaconyl-CoA + H2O (R02085, EC 4.2.1.18). Catalysed by methylglutaconyl-CoA hydratase: 4330184.
Step 8: (S)-3-Hydroxy-3-methylglutaryl-CoA <=> Acetoacetate. (S)-3-Hydroxy-3-methylglutaryl-CoA <=> Acetyl-CoA + Acetoacetate (R01360, EC 4.1.3.4). Catalysed by hydroxymethylglutaryl-CoA lyase: 4326266, 4349718, 4351434.

[C5 isoprenoid biosynthesis, non-mevalonate pathway (module M00096, complete in this genome)]
Step 1: D-Glyceraldehyde 3-phosphate + Pyruvate <=> 1-Deoxy-D-xylulose 5-phosphate. Pyruvate + D-Glyceraldehyde 3-phosphate <=> 1-Deoxy-D-xylulose 5-phosphate + CO2 (R05636, EC 2.2.1.7). Catalysed by 1-deoxy-D-xylulose-5-phosphate synthase: CLA1 (4338768), 4340090, DXPS (4342614).
Step 2: 1-Deoxy-D-xylulose 5-phosphate <=> 2-C-Methyl-D-erythritol 4-phosphate. 2-C-Methyl-D-erythritol 4-phosphate + NADP+ <=> 1-Deoxy-D-xylulose 5-phosphate + NADPH + H+ (R05688, EC 1.1.1.267). Catalysed by 1-deoxy-D-xylulose-5-phosphate reductoisomerase: DXR (4326153).
Step 3: 2-C-Methyl-D-erythritol 4-phosphate <=> 4-(Cytidine 5'-diphospho)-2-C-methyl-D-erythritol. 2-C-Methyl-D-erythritol 4-phosphate + CTP <=> 4-(Cytidine 5'-diphospho)-2-C-methyl-D-erythritol + Diphosphate (R05633, EC 2.7.7.60). Catalysed by 2-C-methyl-D-erythritol 4-phosphate cytidylyltransferase: CMS (9266653).
Step 4: 4-(Cytidine 5'-diphospho)-2-C-methyl-D-erythritol <=> 2-Phospho-4-(cytidine 5'-diphospho)-2-C-methyl-D-erythritol. 4-(Cytidine 5'-diphospho)-2-C-methyl-D-erythritol + ATP <=> 2-Phospho-4-(cytidine 5'-diphospho)-2-C-methyl-D-erythritol + ADP (R05634, EC 2.7.1.148). Catalysed by 4-diphosphocytidyl-2-C-methyl-D-erythritol kinase: CDPMEK (4327968).
Step 5: 2-Phospho-4-(cytidine 5'-diphospho)-2-C-methyl-D-erythritol <=> 2-C-Methyl-D-erythritol 2,4-cyclodiphosphate. 2-Phospho-4-(cytidine 5'-diphospho)-2-C-methyl-D-erythritol <=> 2-C-Methyl-D-erythritol 2,4-cyclodiphosphate + CMP (R05637, EC 4.6.1.12). Catalysed by 2-C-methyl-D-erythritol 2,4-cyclodiphosphate synthase: ISPF (4330320).
Step 6: 2-C-Methyl-D-erythritol 2,4-cyclodiphosphate <=> 1-Hydroxy-2-methyl-2-butenyl 4-diphosphate. 2-C-Methyl-D-erythritol 2,4-cyclodiphosphate + 2 Reduced ferredoxin <=> 1-Hydroxy-2-methyl-2-butenyl 4-diphosphate + H2O + 2 Oxidized ferredoxin (R08689, EC 1.17.7.1). Catalysed by (E)-4-hydroxy-3-methylbut-2-enyl-diphosphate synthase: ISPG (4329911). Alternatively: 1-Hydroxy-2-methyl-2-butenyl 4-diphosphate + H2O + Oxidized flavodoxin <=> 2-C-Methyl-D-erythritol 2,4-cyclodiphosphate + Reduced flavodoxin (R10859, EC 1.17.7.3). Catalysed by (E)-4-hydroxy-3-methylbut-2-enyl-diphosphate synthase: ISPG.
Step 7: 1-Hydroxy-2-methyl-2-butenyl 4-diphosphate <=> Isopentenyl diphosphate. 1-Hydroxy-2-methyl-2-butenyl 4-diphosphate + 2 Reduced ferredoxin + 2 H+ <=> Isopentenyl diphosphate + 2 Oxidized ferredoxin + H2O (R05884, EC 1.17.7.4). Catalysed by 4-hydroxy-3-methylbut-2-en-1-yl diphosphate reductase: ISPH (4334003).
Step 8: Isopentenyl diphosphate <=> Dimethylallyl diphosphate (R01123, EC 5.3.3.2). Catalysed by isopentenyl-diphosphate Delta-isomerase: 4338791, 4343523.

[Mugineic acid biosynthesis, methionine => 3-epihydroxymugineic acid (module M00953, complete in this genome)]
Step 1: L-Methionine <=> S-Adenosyl-L-methionine. Reaction R00177 (METK3, SAM2, 4327097, SAM1), as in step 1 of module M00034.
Step 2: S-Adenosyl-L-methionine <=> Nicotianamine. 3 S-Adenosyl-L-methionine <=> 3 5'-Methylthioadenosine + Nicotianamine (R00075, EC 2.5.1.43). Catalysed by nicotianamine synthase: NAS2 (4332607), NAS1 (4332608), NAS3 (4344361).
Step 3: Nicotianamine <=> 3''-Deamino-3''-oxonicotianamine. Nicotianamine + 2-Oxoglutarate <=> 3''-Deamino-3''-oxonicotianamine + L-Glutamate (R07277, EC 2.6.1.80). Catalysed by nicotianamine aminotransferase: NAAT1 (9267778).
Step 4: 3''-Deamino-3''-oxonicotianamine <=> 2'-Deoxymugineic acid. 2'-Deoxymugineic acid + NAD+ <=> 3''-Deamino-3''-oxonicotianamine + NADH + H+ (R07141, EC 1.1.1.285). Catalysed by 3''-deamino-3''-oxonicotianamine reductase: 4332187, 4335054, 4335974, OJ1014H12.13 (4347977), OJ1014H12.12 (4347978), 4347980, 4347981. Alternatively: 2'-Deoxymugineic acid + NADP+ <=> 3''-Deamino-3''-oxonicotianamine + NADPH + H+ (R07142, EC 1.1.1.285). Catalysed by 3''-deamino-3''-oxonicotianamine reductase: 4332187, 4335054, 4335974, OJ1014H12.13, OJ1014H12.12, 4347980, 4347981.
Step 5: 2'-Deoxymugineic acid <=> Mugineic acid. 2'-Deoxymugineic acid + 2-Oxoglutarate + Oxygen <=> Mugineic acid + Succinate + CO2 (R07185, EC 1.14.11.24). Catalysed by 2'-deoxymugineic-acid 2'-dioxygenase / mugineic-acid 3-dioxygenase: 130369635, GA20OX3 (4342505).
Step 6: Mugineic acid <=> 3-Epihydroxymugineic acid. Mugineic acid + 2-Oxoglutarate + Oxygen <=> 3-Epihydroxymugineic acid + Succinate + CO2 (R07186, EC 1.14.11.25). Catalysed by 2'-deoxymugineic-acid 2'-dioxygenase / mugineic-acid 3-dioxygenase: 130369635, GA20OX3.
Step 7: From the product of step 4: 2'-Deoxymugineic acid <=> 3-Epihydroxy-2'-deoxymugineic acid. 2'-Deoxymugineic acid + 2-Oxoglutarate + Oxygen <=> 3-Epihydroxy-2'-deoxymugineic acid + Succinate + CO2 (R07187, EC 1.14.11.25). Catalysed by 2'-deoxymugineic-acid 2'-dioxygenase / mugineic-acid 3-dioxygenase: 130369635, GA20OX3.
Step 8: 3-Epihydroxy-2'-deoxymugineic acid <=> 3-Epihydroxymugineic acid. 3-Epihydroxy-2'-deoxymugineic acid + 2-Oxoglutarate + Oxygen <=> 3-Epihydroxymugineic acid + Succinate + CO2 (R12826, EC 1.14.11.24). Catalysed by 2'-deoxymugineic-acid 2'-dioxygenase / mugineic-acid 3-dioxygenase: 130369635, GA20OX3.

[Lysine biosynthesis, DAP aminotransferase pathway, aspartate => lysine (module M00527, complete in this genome)]
Step 1: L-Aspartate <=> 4-Phospho-L-aspartate. ATP + L-Aspartate <=> ADP + 4-Phospho-L-aspartate (R00480, EC 2.7.2.4). Catalysed by aspartate kinase: 4326958, 4334794, 4342980; bifunctional aspartokinase / homoserine dehydrogenase 1: 4345328, 4346642.
Step 2: 4-Phospho-L-aspartate <=> L-Aspartate 4-semialdehyde. L-Aspartate 4-semialdehyde + Orthophosphate + NADP+ <=> 4-Phospho-L-aspartate + NADPH + H+ (R02291, EC 1.2.1.11). Catalysed by aspartate-semialdehyde dehydrogenase: 4334188.
Step 3: L-Aspartate 4-semialdehyde <=> (2S,4S)-4-Hydroxy-2,3,4,5-tetrahydrodipicolinate. L-Aspartate 4-semialdehyde + Pyruvate <=> (2S,4S)-4-Hydroxy-2,3,4,5-tetrahydrodipicolinate + H2O (R10147, EC 4.3.3.7). Catalysed by 4-hydroxy-tetrahydrodipicolinate synthase: 4335317, 4336734.
Step 4: (2S,4S)-4-Hydroxy-2,3,4,5-tetrahydrodipicolinate <=> 2,3,4,5-Tetrahydrodipicolinate. 2,3,4,5-Tetrahydrodipicolinate + NAD+ + H2O <=> (2S,4S)-4-Hydroxy-2,3,4,5-tetrahydrodipicolinate + NADH + H+ (R04198, EC 1.17.1.8). Catalysed by 4-hydroxy-tetrahydrodipicolinate reductase: DAPB1 (4329224), DAPB2 (4332231). Alternatively: 2,3,4,5-Tetrahydrodipicolinate + NADP+ + H2O <=> (2S,4S)-4-Hydroxy-2,3,4,5-tetrahydrodipicolinate + NADPH + H+ (R04199, EC 1.17.1.8). Catalysed by 4-hydroxy-tetrahydrodipicolinate reductase: DAPB1, DAPB2.
Step 5: 2,3,4,5-Tetrahydrodipicolinate <=> LL-2,6-Diaminoheptanedioate. LL-2,6-Diaminoheptanedioate + 2-Oxoglutarate <=> 2,3,4,5-Tetrahydrodipicolinate + L-Glutamate + H2O (R07613, EC 2.6.1.83). Catalysed by LL-diaminopimelate aminotransferase: ALD1 (4331930), AGD2 (4332563).
Step 6: LL-2,6-Diaminoheptanedioate <=> meso-2,6-Diaminoheptanedioate (R02735, EC 5.1.1.7). Catalysed by diaminopimelate epimerase: DAPF (4352558).
Step 7: meso-2,6-Diaminoheptanedioate <=> L-Lysine. meso-2,6-Diaminoheptanedioate <=> L-Lysine + CO2 (R00451, EC 4.1.1.20). Catalysed by diaminopimelate decarboxylase: DAPDC (4329234).

[Deoxyribonucleotide biosynthesis, ADP/GDP/CDP/UDP => dATP/dGTP/dCTP/dUTP (module M00053, complete in this genome)]
Step 1: ADP <=> dADP. dADP + Thioredoxin disulfide + H2O <=> Thioredoxin + ADP (R02017, EC 1.17.4.1). Catalysed by ribonucleoside-diphosphate reductase subunit M1: 4331059, 4340258; ribonucleoside-diphosphate reductase subunit M2: 4339981, 9266846.
Step 2: dADP <=> dATP. ATP + dADP <=> ADP + dATP (R01137, EC 2.7.4.6). Catalysed by nucleoside-diphosphate kinase: 4339815, NDKR (4343275), 4349403, 4352460.
Step 3: New starting compound: GDP <=> dGDP. dGDP + Thioredoxin disulfide + H2O <=> GDP + Thioredoxin (R02019, EC 1.17.4.1). Catalysed by ribonucleoside-diphosphate reductase subunit M1: 4331059, 4340258; ribonucleoside-diphosphate reductase subunit M2: 4339981, 9266846.
Step 4: dGDP <=> dGTP. ATP + dGDP <=> ADP + dGTP (R01857, EC 2.7.4.6). Catalysed by nucleoside-diphosphate kinase: 4339815, NDKR, 4349403, 4352460.
Step 5: New starting compound: CDP <=> dCDP. dCDP + Thioredoxin disulfide + H2O <=> Thioredoxin + CDP (R02024, EC 1.17.4.1). Catalysed by ribonucleoside-diphosphate reductase subunit M1: 4331059, 4340258; ribonucleoside-diphosphate reductase subunit M2: 4339981, 9266846.
Step 6: dCDP <=> dCTP. ATP + dCDP <=> ADP + dCTP (R02326, EC 2.7.4.6). Catalysed by nucleoside-diphosphate kinase: 4339815, NDKR, 4349403, 4352460.
Step 7: New starting compound: UDP <=> dUDP. dUDP + Thioredoxin disulfide + H2O <=> Thioredoxin + UDP (R02018, EC 1.17.4.1). Catalysed by ribonucleoside-diphosphate reductase subunit M1: 4331059, 4340258; ribonucleoside-diphosphate reductase subunit M2: 4339981, 9266846.
Step 8: dUDP <=> dUTP. ATP + dUDP <=> ADP + dUTP (R02331, EC 2.7.4.6). Catalysed by nucleoside-diphosphate kinase: 4339815, NDKR, 4349403, 4352460.

[Ascorbate biosynthesis, plants, fructose-6P => ascorbate (module M00114, complete in this genome)]
Step 1: D-Fructose 6-phosphate <=> D-Mannose 6-phosphate. D-Mannose 6-phosphate <=> D-Fructose 6-phosphate (R00772, EC 5.3.1.8). Catalysed by mannose-6-phosphate isomerase: 4325991, 4350861.
Step 2: D-Mannose 6-phosphate <=> D-Mannose 1-phosphate (R01818, EC 5.4.2.8). Catalysed by phosphomannomutase: OsPMM (4337437).
Step 3: D-Mannose 1-phosphate <=> GDP-mannose. GTP + D-Mannose 1-phosphate <=> Diphosphate + GDP-mannose (R00885, EC 2.7.7.13). Catalysed by mannose-1-phosphate guanylyltransferase: OsJ_26535 (4327472), 4332014, OsJ_10274 (4332373), OsJ_04069 (4345021).
Step 4: GDP-mannose <=> GDP-L-galactose (R00889, EC 5.1.3.18). Catalysed by GDP-D-mannose 3', 5'-epimerase: GME-1 (4348636), GME-2 (4350816).
Step 5: GDP-L-galactose <=> beta-L-Galactose 1-phosphate. GDP-L-galactose + D-Mannose 1-phosphate <=> beta-L-Galactose 1-phosphate + GDP-mannose (R07678, EC 2.7.7.69). Catalysed by GDP-L-galactose phosphorylase: 4325042, 4351698, 4352773.
Step 6: beta-L-Galactose 1-phosphate <=> L-Galactose. beta-L-Galactose 1-phosphate + H2O <=> L-Galactose + Orthophosphate (R07674, EC 3.1.3.93). Catalysed by inositol-phosphate phosphatase / L-galactose 1-phosphate phosphatase: 4333347; inositol-phosphate phosphatase / L-galactose 1-phosphate phosphatase / histidinol-phosphatase: 4342620.
Step 7: L-Galactose <=> L-Galactono-1,4-lactone. L-Galactose + NAD+ <=> L-Galactono-1,4-lactone + NADH + H+ (R07675, EC 1.1.1.316). Catalysed by L-galactose dehydrogenase: 4352223.
Step 8: L-Galactono-1,4-lactone <=> Ascorbate. L-Galactono-1,4-lactone + 2 Ferricytochrome c <=> Ascorbate + 2 Ferrocytochrome c + 2 H+ (R00640, EC 1.3.2.3). Catalysed by L-galactono-1,4-lactone dehydrogenase: GLDH1 (4349749), GLDH2 (4351464).

[Methionine biosynthesis, aspartate => homoserine => methionine (module M00017, complete in this genome)]
Step 1: L-Aspartate <=> 4-Phospho-L-aspartate. Reaction R00480 (4326958, 4334794, 4342980, 4345328, 4346642), as in step 1 of module M00527.
Step 2: 4-Phospho-L-aspartate <=> L-Aspartate 4-semialdehyde. Reaction R02291 (4334188), as in step 2 of module M00527.
Step 3: L-Aspartate 4-semialdehyde <=> L-Homoserine. L-Homoserine + NAD+ <=> L-Aspartate 4-semialdehyde + NADH + H+ (R01773, EC 1.1.1.3). Catalysed by bifunctional aspartokinase / homoserine dehydrogenase 1: 4345328, 4346642. Alternatively: L-Homoserine + NADP+ <=> L-Aspartate 4-semialdehyde + NADPH + H+ (R01775, EC 1.1.1.3). Catalysed by bifunctional aspartokinase / homoserine dehydrogenase 1: 4345328, 4346642.
Step 4: L-Homoserine <=> O-Succinyl-L-homoserine. Reaction R01777. No gene is listed for this step.
Step 5: O-Succinyl-L-homoserine <=> L-Cystathionine. Reaction R03260. No gene is listed for this step.
Step 6: From the product of step 3: L-Homoserine <=> O-Phospho-L-homoserine. ATP + L-Homoserine <=> ADP + O-Phospho-L-homoserine (R01771, EC 2.7.1.39). Catalysed by homoserine kinase: 4331255.
Step 7: O-Phospho-L-homoserine <=> L-Cystathionine. O-Phospho-L-homoserine + L-Cysteine <=> L-Cystathionine + Orthophosphate (R13363, EC 2.5.1.160). Catalysed by plant cystathionine gamma-synthase: 107276273, 4332956, 4348560, 4348561.
Step 8: L-Cystathionine <=> L-Homocysteine. L-Cystathionine + H2O <=> L-Homocysteine + Ammonia + Pyruvate (R01286, EC 4.4.1.13). Catalysed by cysteine-S-conjugate beta-lyase: 107275791, 4340283.
Step 9: L-Homocysteine <=> L-Methionine. 5-Methyltetrahydropteroyltri-L-glutamate + L-Homocysteine <=> Tetrahydropteroyltri-L-glutamate + L-Methionine (R04405, EC 2.1.1.14). Catalysed by 5-methyltetrahydropteroyltriglutamate--homocysteine methyltransferase: OsJ_36926 (4352832), OsJ_36927 (4352833).

[Gibberellin A12 biosynthesis, plants, GAPP => GA12 (module M00927, complete in this genome)]
Step 1: Geranylgeranyl diphosphate <=> ent-Copalyl diphosphate (R02068, EC 5.5.1.13). Catalysed by ent-copalyl diphosphate synthase: CPS1 (4329013), CPS2 (9266189).
Step 2: ent-Copalyl diphosphate <=> ent-Kaurene. ent-Copalyl diphosphate <=> ent-Kaurene + Diphosphate (R05092, EC 4.2.3.19). Catalysed by ent-kaurene synthase: ks1 (4336960).
Step 3: ent-Kaurene <=> Kaur-16-en-18-ol. ent-Kaurene + [Reduced NADPH---hemoprotein reductase] + Oxygen <=> Kaur-16-en-18-ol + [Oxidized NADPH---hemoprotein reductase] + H2O (R06291, EC 1.14.14.86). Catalysed by ent-kaurene oxidase: CYP701A19 (112936021), CYP701A19 (4341347), 9269379.
Step 4: Kaur-16-en-18-ol <=> Kaur-16-en-18-al. Kaur-16-en-18-ol + [Reduced NADPH---hemoprotein reductase] + Oxygen <=> Kaur-16-en-18-al + [Oxidized NADPH---hemoprotein reductase] + 2 H2O (R06292, EC 1.14.14.86). Catalysed by ent-kaurene oxidase: CYP701A19, 9269379.
Step 5: Kaur-16-en-18-al <=> Kaur-16-en-18-oic acid. Kaur-16-en-18-al + [Reduced NADPH---hemoprotein reductase] + Oxygen <=> Kaur-16-en-18-oic acid + [Oxidized NADPH---hemoprotein reductase] + H2O (R06293, EC 1.14.14.86). Catalysed by ent-kaurene oxidase: CYP701A19, 9269379.
Step 6: Kaur-16-en-18-oic acid <=> ent-7alpha-Hydroxykaur-16-en-19-oic acid. Kaur-16-en-18-oic acid + [Reduced NADPH---hemoprotein reductase] + Oxygen <=> ent-7alpha-Hydroxykaur-16-en-19-oic acid + [Oxidized NADPH---hemoprotein reductase] + H2O (R06294, EC 1.14.14.107). Catalysed by ent-kaurenoic acid monooxygenase: CYP88A5 (4339885).
Step 7: ent-7alpha-Hydroxykaur-16-en-19-oic acid <=> Gibberellin A12 aldehyde. ent-7alpha-Hydroxykaur-16-en-19-oic acid + [Reduced NADPH---hemoprotein reductase] + Oxygen <=> Gibberellin A12 aldehyde + [Oxidized NADPH---hemoprotein reductase] + 2 H2O (R06295, EC 1.14.14.107). Catalysed by ent-kaurenoic acid monooxygenase: CYP88A5.
Step 8: Gibberellin A12 aldehyde <=> Gibberellin A12. Gibberellin A12 aldehyde + [Reduced NADPH---hemoprotein reductase] + Oxygen <=> Gibberellin A12 + [Oxidized NADPH---hemoprotein reductase] + H2O (R06297, EC 1.14.14.107). Catalysed by ent-kaurenoic acid monooxygenase: CYP88A5.

[Gibberellin A4/A1 biosynthesis, plants, GA12/GA53 => GA4/GA1 (module M00928, complete in this genome)]
Step 1: Gibberellin A12 <=> Gibberellin A15 open lactone. Gibberellin A12 + 2-Oxoglutarate + Oxygen <=> Gibberellin A15 open lactone + Succinate + CO2 (R06322, EC 1.14.11.12). Catalysed by gibberellin-44 dioxygenase: 20ox2 (4325003), 4334841, 9269090.
Step 2: Gibberellin A15 open lactone <=> Gibberellin A24. Gibberellin A15 open lactone + 2-Oxoglutarate + Oxygen <=> Gibberellin A24 + Succinate + CO2 + H2O (R06323, EC 1.14.11.12). Catalysed by gibberellin-44 dioxygenase: 20ox2, 4334841, 9269090.
Step 3: Gibberellin A24 <=> Gibberellin A9. Gibberellin A24 <=> Gibberellin A9 + CO2 (R06326, EC 1.14.11.12). Catalysed by gibberellin-44 dioxygenase: 20ox2, 4334841, 9269090.
Step 4: Gibberellin A9 <=> Gibberellin A4. Gibberellin A9 + 2-Oxoglutarate + Oxygen <=> Gibberellin A4 + Succinate + CO2 (R06336, EC 1.14.11.15). Catalysed by gibberellin 3beta-dioxygenase: 4323864, 4337968.
Step 5: New starting compound: Gibberellin A53 <=> Gibberellin A44 diacid. Gibberellin A53 + 2-Oxoglutarate + Oxygen <=> Gibberellin A44 diacid + Succinate + CO2 (R05097, EC 1.14.11.12). Catalysed by gibberellin-44 dioxygenase: 20ox2, 4334841, 9269090.
Step 6: Gibberellin A44 diacid <=> Gibberellin A19. Gibberellin A44 diacid + 2-Oxoglutarate + Oxygen <=> Gibberellin A19 + Succinate + CO2 + H2O (R03806, EC 1.14.11.12). Catalysed by gibberellin-44 dioxygenase: 20ox2, 4334841, 9269090.
Step 7: Gibberellin A19 <=> Gibberellin A20. Gibberellin A19 + 2 2-Oxoglutarate + 2 Oxygen <=> Gibberellin A20 + 3 CO2 + 2 Succinate + H2O (R03807, EC 1.14.11.12). Catalysed by gibberellin-44 dioxygenase: 20ox2, 4334841, 9269090.
Step 8: Gibberellin A20 <=> Gibberellin A1. Gibberellin A20 + 2-Oxoglutarate + Oxygen <=> Gibberellin A1 + Succinate + CO2 (R03009, EC 1.14.11.15). Catalysed by gibberellin 3beta-dioxygenase: 4323864, 4337968.

[Shikimate pathway, phosphoenolpyruvate + erythrose-4P => chorismate (module M00022, complete in this genome)]
Step 1: Phosphoenolpyruvate + D-Erythrose 4-phosphate <=> 2-Dehydro-3-deoxy-D-arabino-heptonate 7-phosphate. Phosphoenolpyruvate + D-Erythrose 4-phosphate + H2O <=> 2-Dehydro-3-deoxy-D-arabino-heptonate 7-phosphate + Orthophosphate (R01826, EC 2.5.1.54). Catalysed by 3-deoxy-7-phosphoheptulonate synthase: DAHPS1 (4333014), DAHPS2 (4343946), 4345872, 4349410.
Step 2: 2-Dehydro-3-deoxy-D-arabino-heptonate 7-phosphate <=> 3-Dehydroquinate. 2-Dehydro-3-deoxy-D-arabino-heptonate 7-phosphate <=> 3-Dehydroquinate + Orthophosphate (R03083, EC 4.2.3.4). Catalysed by 3-dehydroquinate synthase: 4347717.
Step 3: 3-Dehydroquinate <=> 3-Dehydroshikimate. 3-Dehydroquinate <=> 3-Dehydroshikimate + H2O (R03084, EC 4.2.1.10). Catalysed by 3-dehydroquinate dehydratase / shikimate dehydrogenase: 4325444, 4325446, 4352411.
Step 4: 3-Dehydroshikimate <=> Shikimate. Shikimate + NADP+ <=> 3-Dehydroshikimate + NADPH + H+ (R02413, EC 1.1.1.25). Catalysed by 3-dehydroquinate dehydratase / shikimate dehydrogenase: 4325444, 4325446, 4352411.
Step 5: Shikimate <=> Shikimate 3-phosphate. ATP + Shikimate <=> ADP + Shikimate 3-phosphate (R02412, EC 2.7.1.71). Catalysed by shikimate kinase: OsSK1 (4330732), OsJ_16353 (4337165), OsSK2 (4340547).
Step 6: Shikimate 3-phosphate <=> 5-O-(1-Carboxyvinyl)-3-phosphoshikimate. Phosphoenolpyruvate + Shikimate 3-phosphate <=> Orthophosphate + 5-O-(1-Carboxyvinyl)-3-phosphoshikimate (R03460, EC 2.5.1.19). Catalysed by 3-phosphoshikimate 1-carboxyvinyltransferase: 4340026.
Step 7: 5-O-(1-Carboxyvinyl)-3-phosphoshikimate <=> Chorismate. 5-O-(1-Carboxyvinyl)-3-phosphoshikimate <=> Chorismate + Orthophosphate (R01714, EC 4.2.3.5). Catalysed by chorismate synthase: 4332286.

[C5 isoprenoid biosynthesis, mevalonate pathway (module M00095, complete in this genome)]
Step 1: Acetyl-CoA <=> Acetoacetyl-CoA. Reaction R00238 (4326136, 4346520, 4331150, 4348804), as in step 28 of module M00087.
Step 2: Acetoacetyl-CoA + Acetyl-CoA <=> (S)-3-Hydroxy-3-methylglutaryl-CoA. (S)-3-Hydroxy-3-methylglutaryl-CoA + CoA <=> Acetyl-CoA + H2O + Acetoacetyl-CoA (R01978, EC 2.3.3.10). Catalysed by hydroxymethylglutaryl-CoA synthase: 4331418, 4346215, 4347614.
Step 3: (S)-3-Hydroxy-3-methylglutaryl-CoA <=> (R)-Mevalonate. (R)-Mevalonate + CoA + 2 NADP+ <=> (S)-3-Hydroxy-3-methylglutaryl-CoA + 2 NADPH + 2 H+ (R02082, EC 1.1.1.34). Catalysed by hydroxymethylglutaryl-CoA reductase (NADPH): HMG3 (4346017), 4347443, HMG1 (9272427).
Step 4: (R)-Mevalonate <=> (R)-5-Phosphomevalonate. ATP + (R)-Mevalonate <=> ADP + (R)-5-Phosphomevalonate (R02245, EC 2.7.1.36). Catalysed by mevalonate kinase: 4348331.
Step 5: (R)-5-Phosphomevalonate <=> (R)-5-Diphosphomevalonate. ATP + (R)-5-Phosphomevalonate <=> ADP + (R)-5-Diphosphomevalonate (R03245, EC 2.7.4.2). Catalysed by phosphomevalonate kinase: 4332275.
Step 6: (R)-5-Diphosphomevalonate <=> Isopentenyl diphosphate. ATP + (R)-5-Diphosphomevalonate <=> ADP + Orthophosphate + Isopentenyl diphosphate + CO2 (R01121, EC 4.1.1.33). Catalysed by diphosphomevalonate decarboxylase: 112936091, 4328034.
Step 7: Isopentenyl diphosphate <=> Dimethylallyl diphosphate. Reaction R01123 (4338791, 4343523), as in step 8 of module M00096.

[Tryptophan biosynthesis, chorismate => tryptophan (module M00023, complete in this genome)]
Step 1: Chorismate <=> Anthranilate. Chorismate + Ammonia <=> Anthranilate + Pyruvate + H2O (R00985, EC 4.1.3.27). Catalysed by anthranilate synthase component I: ASA2 (4332341), ASA1 (4334640); anthranilate synthase component II: ASB2 (4333918), ASB1 (4336076). Alternatively: Chorismate + L-Glutamine <=> Anthranilate + Pyruvate + L-Glutamate (R00986, EC 4.1.3.27). Catalysed by anthranilate synthase component I: ASA2, ASA1; anthranilate synthase component II: ASB2, ASB1.
Step 2: Anthranilate <=> N-(5-Phospho-D-ribosyl)anthranilate. N-(5-Phospho-D-ribosyl)anthranilate + Diphosphate <=> Anthranilate + 5-Phospho-alpha-D-ribose 1-diphosphate (R01073, EC 2.4.2.18). Catalysed by anthranilate phosphoribosyltransferase: 4331468.
Step 3: N-(5-Phospho-D-ribosyl)anthranilate <=> 1-(2-Carboxyphenylamino)-1-deoxy-D-ribulose 5-phosphate (R03509, EC 5.3.1.24). Catalysed by phosphoribosylanthranilate isomerase: 4328957.
Step 4: 1-(2-Carboxyphenylamino)-1-deoxy-D-ribulose 5-phosphate <=> Indoleglycerol phosphate. 1-(2-Carboxyphenylamino)-1-deoxy-D-ribulose 5-phosphate <=> Indoleglycerol phosphate + CO2 + H2O (R03508, EC 4.1.1.48). Catalysed by indole-3-glycerol phosphate synthase: 4336102, 4345257, 4346529.
Step 5: Indoleglycerol phosphate <=> L-Tryptophan. L-Serine + Indoleglycerol phosphate <=> L-Tryptophan + D-Glyceraldehyde 3-phosphate + H2O (R02722, EC 4.2.1.20). Catalysed by tryptophan synthase alpha chain: 4334425, 4342571; tryptophan synthase beta chain: 4344612; tryptophan synthase beta chain: 4341584.

[Ornithine biosynthesis, glutamate => ornithine (module M00028, complete in this genome)]
Step 1: L-Glutamate <=> N-Acetyl-L-glutamate. Acetyl-CoA + L-Glutamate <=> CoA + N-Acetyl-L-glutamate (R00259, EC 2.3.1.1). Catalysed by glutamate N-acetyltransferase / amino-acid N-acetyltransferase: 4332434; amino-acid N-acetyltransferase: 4333177, 4343745.
Step 2: N-Acetyl-L-glutamate <=> N-Acetyl-L-glutamate 5-phosphate. ATP + N-Acetyl-L-glutamate <=> ADP + N-Acetyl-L-glutamate 5-phosphate (R02649, EC 2.7.2.8). Catalysed by acetylglutamate kinase: 4330205, 4336590.
Step 3: N-Acetyl-L-glutamate 5-phosphate <=> N-Acetyl-L-glutamate 5-semialdehyde. N-Acetyl-L-glutamate 5-semialdehyde + Orthophosphate + NADP+ <=> N-Acetyl-L-glutamate 5-phosphate + NADPH + H+ (R03443, EC 1.2.1.38). Catalysed by N-acetyl-gamma-glutamyl-phosphate reductase: AGPR (4333458), 4348992.
Step 4: N-Acetyl-L-glutamate 5-semialdehyde <=> N-Acetylornithine. N-Acetylornithine + 2-Oxoglutarate <=> N-Acetyl-L-glutamate 5-semialdehyde + L-Glutamate (R02283, EC 2.6.1.11). Catalysed by acetylornithine aminotransferase: 4337697, 4343164.
Step 5: N-Acetylornithine <=> L-Ornithine. N-Acetylornithine + H2O <=> Acetate + L-Ornithine (R00669, EC 3.5.1.14, 3.5.1.16). Catalysed by acetylornithine deacetylase: 4330380; aminoacylase: 4340457, 4346012. Alternatively: N-Acetylornithine + L-Glutamate <=> L-Ornithine + N-Acetyl-L-glutamate (R02282, EC 2.3.1.35). Catalysed by glutamate N-acetyltransferase / amino-acid N-acetyltransferase: 4332434.

[Pyrimidine degradation, uracil => beta-alanine, thymine => 3-aminoisobutanoate (module M00046, complete in this genome)]
Step 1: Uracil <=> 5,6-Dihydrouracil. 5,6-Dihydrouracil + NADP+ <=> Uracil + NADPH + H+ (R00978, EC 1.3.1.2). Catalysed by dihydropyrimidine dehydrogenase (NADP+): 4330657.
Step 2: 5,6-Dihydrouracil <=> 3-Ureidopropionate. 5,6-Dihydrouracil + H2O <=> 3-Ureidopropionate (R02269, EC 3.5.2.2). Catalysed by dihydropyrimidinase: 4327558.
Step 3: 3-Ureidopropionate <=> beta-Alanine. 3-Ureidopropionate + H2O <=> beta-Alanine + CO2 + Ammonia (R00905, EC 3.5.1.6). Catalysed by beta-ureidopropionase: 4343249.
Step 4: New starting compound: Thymine <=> (R)-5,6-Dihydrothymine. (R)-5,6-Dihydrothymine + NADP+ <=> Thymine + NADPH + H+ (R01415, EC 1.3.1.2). Catalysed by dihydropyrimidine dehydrogenase (NADP+): 4330657.
Step 5: (R)-5,6-Dihydrothymine <=> (R)-3-Ureidoisobutyrate. (R)-5,6-Dihydrothymine + H2O <=> (R)-3-Ureidoisobutyrate (R03055, EC 3.5.2.2). Catalysed by dihydropyrimidinase: 4327558.
Step 6: (R)-3-Ureidoisobutyrate <=> (R)-3-Amino-2-methylpropanoate. (R)-3-Ureidoisobutyrate + H2O <=> (R)-3-Amino-2-methylpropanoate + CO2 + Ammonia (R04666, EC 3.5.1.6). Catalysed by beta-ureidopropionase: 4343249.

[Glyoxylate cycle (module M00012, complete in this genome)]
Step 1: Acetyl-CoA + Oxaloacetate <=> Citrate. Reaction R00351 (4328598, 4328812, 4350660), as in step 1 of module M00009.
Step 2: Citrate <=> cis-Aconitate. Reaction R01325 (4331547, 4340833, 9270306), as in step 2 of module M00009.
Step 3: cis-Aconitate <=> Isocitrate. Reaction R01900 (4331547, 4340833, 9270306), as in step 2 of module M00009.
Step 4: Isocitrate <=> Glyoxylate. Isocitrate <=> Succinate + Glyoxylate (R00479, EC 4.1.3.1). Catalysed by isocitrate/methylisocitrate lyase: ICL (4343441).
Step 5: Acetyl-CoA + Glyoxylate <=> (S)-Malate. (S)-Malate + CoA <=> Acetyl-CoA + H2O + Glyoxylate (R00472, EC 2.3.3.9). Catalysed by malate synthase: MS (9268154).
Step 6: (S)-Malate <=> Oxaloacetate. Reaction R00342 (4336595, PP37, 4326249, 4327423, 4334274, 4339682, 4343993, 4345657, OsJ_36976), as in step 10 of module M00009.

[C4-dicarboxylic acid cycle, NAD - malic enzyme type (module M00171, complete in this genome)]
Step 1: Phosphoenolpyruvate <=> Oxaloacetate. Orthophosphate + Oxaloacetate <=> H2O + Phosphoenolpyruvate + CO2 (R00345, EC 4.1.1.31). Catalysed by phosphoenolpyruvate carboxylase: 4325309, 4325531, 4326138, 4328859, 4345387, 4346699.
Step 2: Oxaloacetate <=> L-Aspartate. L-Aspartate + 2-Oxoglutarate <=> Oxaloacetate + L-Glutamate (R00355, EC 2.6.1.1). Catalysed by aspartate aminotransferase, chloroplastic: 4331017; aspartate aminotransferase, cytoplasmic: 4325621; aspartate aminotransferase, mitochondrial: 4328828, 4341252.
Step 3: L-Aspartate <=> Oxaloacetate. Reaction R00355 (4331017, 4325621, 4328828, 4341252), as in step 2 of module M00171.
Step 4: Oxaloacetate <=> (S)-Malate. Reaction R00342 (4336595, PP37, 4326249, 4327423, 4334274, 4339682, 4343993, 4345657, OsJ_36976), as in step 10 of module M00009.
Step 5: (S)-Malate <=> Pyruvate. (S)-Malate + NAD+ <=> Pyruvate + CO2 + NADH + H+ (R00214, EC 1.1.1.39). Catalysed by malate dehydrogenase (decarboxylating): 4343294, 4349051.
Step 6: Pyruvate <=> L-Alanine. L-Alanine + 2-Oxoglutarate <=> Pyruvate + L-Glutamate (R00258, EC 2.6.1.2). Catalysed by alanine transaminase: 4343916, 4347138, 4348524, 4348525, 9266500; glutamate--glyoxylate aminotransferase: 4342210.
Step 7: L-Alanine <=> Pyruvate. Reaction R00258 (4343916, 4347138, 4348524, 4348525, 9266500, 4342210), as in step 6 of module M00171.
Step 8: Pyruvate <=> Phosphoenolpyruvate. ATP + Pyruvate + Orthophosphate <=> AMP + Phosphoenolpyruvate + Diphosphate (R00206, EC 2.7.9.1). Catalysed by pyruvate, orthophosphate dikinase: CPDK2 (4333181), cpdK (4338750).
